A KEGG organism pathway
Organism: Shewanella zhangzhouensis (Prokaryotes > Bacteria > other Gammaproteobacteria > Shewanella)
Projected from a reference pathway through KEGG orthologs, so not all of it need apply to this organism.

## Reaction sequence 1
1) beta-D-Glucose 6-phosphate => D-Glucono-1,5-lactone 6-phosphate. beta-D-Glucose 6-phosphate + NADP+ <=> D-Glucono-1,5-lactone 6-phosphate + NADPH + H+ (R02736, EC 1.1.1.363, 1.1.1.49). Catalysed by glucose-6-phosphate 1-dehydrogenase: zwf (K0H63_10120). Alternatively: beta-D-Glucose 6-phosphate + NAD+ <=> D-Glucono-1,5-lactone 6-phosphate + NADH + H+ (R10907, EC 1.1.1.363). Catalysed by glucose-6-phosphate 1-dehydrogenase: zwf.
2) D-Glucono-1,5-lactone 6-phosphate => 6-Phospho-D-gluconate. D-Glucono-1,5-lactone 6-phosphate + H2O <=> 6-Phospho-D-gluconate (R02035, EC 3.1.1.31). Catalysed by 6-phosphogluconolactonase: pgl (K0H63_10115).
3) 6-Phospho-D-gluconate => D-Ribulose 5-phosphate. 6-Phospho-D-gluconate + NADP+ <=> D-Ribulose 5-phosphate + CO2 + NADPH + H+ (R01528, EC 1.1.1.44). Catalysed by 6-phosphogluconate dehydrogenase: gndA (K0H63_07325). Alternatively: 6-Phospho-D-gluconate + NAD+ <=> D-Ribulose 5-phosphate + CO2 + NADH + H+ (R10221, EC 1.1.1.343). Catalysed by 6-phosphogluconate dehydrogenase: gndA.
4) D-Ribulose 5-phosphate <=> D-Xylulose 5-phosphate (R01529, EC 5.1.3.1). Catalysed by ribulose-phosphate 3-epimerase: rpe (K0H63_18405).
5) From the product of step 3: D-Ribulose 5-phosphate <=> D-Ribose 5-phosphate. D-Ribose 5-phosphate <=> D-Ribulose 5-phosphate (R01056, EC 5.3.1.6). Catalysed by ribose 5-phosphate isomerase A: rpiA (K0H63_15125).
6) D-Ribose 5-phosphate + D-Xylulose 5-phosphate <=> Sedoheptulose 7-phosphate + D-Glyceraldehyde 3-phosphate. Sedoheptulose 7-phosphate + D-Glyceraldehyde 3-phosphate <=> D-Ribose 5-phosphate + D-Xylulose 5-phosphate (R01641, EC 2.2.1.1). Catalysed by transketolase: tkt (K0H63_15240).
7) Sedoheptulose 7-phosphate + D-Glyceraldehyde 3-phosphate <=> D-Erythrose 4-phosphate + D-Fructose 6-phosphate (R08575, EC 2.2.1.2). Catalysed by transaldolase: tal (K0H63_04965).
8) D-Erythrose 4-phosphate + D-Xylulose 5-phosphate <=> D-Fructose 6-phosphate + D-Glyceraldehyde 3-phosphate. D-Fructose 6-phosphate + D-Glyceraldehyde 3-phosphate <=> D-Erythrose 4-phosphate + D-Xylulose 5-phosphate (R01067, EC 2.2.1.1). Catalysed by transketolase: tkt.
9) D-Fructose 6-phosphate <=> alpha-D-Glucose 6-phosphate. alpha-D-Glucose 6-phosphate <=> D-Fructose 6-phosphate (R13199, EC 5.3.1.9). Catalysed by glucose-6-phosphate isomerase: pgi (K0H63_04960).
10) alpha-D-Glucose 6-phosphate <=> beta-D-Glucose 6-phosphate (R02739, EC 5.3.1.9). Catalysed by glucose-6-phosphate isomerase: pgi.

## Reaction sequence 2
1) Acetyl-CoA + Oxaloacetate <=> Citrate. Citrate + CoA <=> Acetyl-CoA + H2O + Oxaloacetate (R00351, EC 2.3.3.1, 2.3.3.5). Catalysed by citrate synthase: K0H63_07625; 2-methylcitrate synthase: prpC (K0H63_18065).
2) Citrate => Isocitrate. Citrate <=> cis-Aconitate + H2O (R01325, EC 4.2.1.3). Catalysed by aconitate hydratase 2 / 2-methylisocitrate dehydratase: acnB (K0H63_02045). Then: Isocitrate <=> cis-Aconitate + H2O (R01900, EC 4.2.1.3). Catalysed by aconitate hydratase 2 / 2-methylisocitrate dehydratase: acnB. Alternatively: Citrate <=> Isocitrate (R01324, EC 4.2.1.3). Catalysed by aconitate hydratase 2 / 2-methylisocitrate dehydratase: acnB.
3) Isocitrate => 2-Oxoglutarate. Isocitrate + NADP+ <=> Oxalosuccinate + NADPH + H+ (R01899, EC 1.1.1.42). Catalysed by isocitrate dehydrogenase: K0H63_11525. Then: Oxalosuccinate <=> 2-Oxoglutarate + CO2 (R00268, EC 1.1.1.42). Catalysed by isocitrate dehydrogenase: K0H63_11525. Alternatively: Isocitrate + NADP+ <=> 2-Oxoglutarate + CO2 + NADPH + H+ (R00267, EC 1.1.1.42). Catalysed by isocitrate dehydrogenase: K0H63_11525. Alternatively: Isocitrate + NAD+ <=> 2-Oxoglutarate + CO2 + NADH + H+ (R00709, EC 1.1.1.41). Catalysed by isocitrate dehydrogenase (NAD+): K0H63_13495.
4) 2-Oxoglutarate + Enzyme N6-(lipoyl)lysine => [Dihydrolipoyllysine-residue succinyltransferase] S-succinyldihydrolipoyllysine. 2-Oxoglutarate + Thiamin diphosphate <=> 3-Carboxy-1-hydroxypropyl-ThPP + CO2 (R00621, EC 1.2.4.2). Catalysed by 2-oxoglutarate dehydrogenase E1 component: sucA (K0H63_07650). Then: 3-Carboxy-1-hydroxypropyl-ThPP + Enzyme N6-(lipoyl)lysine <=> [Dihydrolipoyllysine-residue succinyltransferase] S-succinyldihydrolipoyllysine + Thiamin diphosphate (R03316, EC 1.2.4.2). Catalysed by 2-oxoglutarate dehydrogenase E1 component: sucA. Alternatively: 2-Oxoglutarate + Enzyme N6-(lipoyl)lysine <=> [Dihydrolipoyllysine-residue succinyltransferase] S-succinyldihydrolipoyllysine + CO2 (R01700, EC 1.2.4.2). Catalysed by 2-oxoglutarate dehydrogenase E1 component: sucA.
5) [Dihydrolipoyllysine-residue succinyltransferase] S-succinyldihydrolipoyllysine => Succinyl-CoA + Enzyme N6-(dihydrolipoyl)lysine. Succinyl-CoA + Enzyme N6-(dihydrolipoyl)lysine <=> CoA + [Dihydrolipoyllysine-residue succinyltransferase] S-succinyldihydrolipoyllysine (R02570, EC 2.3.1.61). Catalysed by 2-oxoglutarate dehydrogenase E2 component (dihydrolipoamide succinyltransferase): odhB (K0H63_07655).
6) Enzyme N6-(dihydrolipoyl)lysine => Enzyme N6-(lipoyl)lysine. Enzyme N6-(dihydrolipoyl)lysine + NAD+ <=> Enzyme N6-(lipoyl)lysine + NADH + H+ (R07618, EC 1.8.1.4). Catalysed by dihydrolipoyl dehydrogenase: lpdA (K0H63_02020).
7) Succinyl-CoA <=> Succinate. ATP + Succinate + CoA <=> ADP + Orthophosphate + Succinyl-CoA (R00405, EC 6.2.1.5). Catalysed by succinyl-CoA synthetase alpha subunit: sucD (K0H63_07665); succinyl-CoA synthetase beta subunit: sucC (K0H63_07660).
8) Succinate <=> Fumarate. Quinone + Succinate <=> Hydroquinone + Fumarate (R02164, EC 1.3.5.1). Catalysed by succinate dehydrogenase flavoprotein subunit: sdhA (K0H63_07640); succinate dehydrogenase iron-sulfur subunit: K0H63_07645; succinate dehydrogenase cytochrome b subunit: sdhC (K0H63_07630); succinate dehydrogenase membrane anchor subunit: sdhD (K0H63_07635).
9) Fumarate <=> (S)-Malate. (S)-Malate <=> Fumarate + H2O (R01082, EC 4.2.1.2). Catalysed by fumarate hydratase, class I: K0H63_09095; fumarate hydratase, class II: K0H63_04505.
10) (S)-Malate <=> Oxaloacetate. (S)-Malate + NAD+ <=> Oxaloacetate + NADH + H+ (R00342, EC 1.1.1.37). Catalysed by malate dehydrogenase: mdh (K0H63_03740).

## Reaction sequence 3
1) Glycerone phosphate <=> D-Glyceraldehyde 3-phosphate. D-Glyceraldehyde 3-phosphate <=> Glycerone phosphate (R01015, EC 5.3.1.1). Catalysed by triosephosphate isomerase (TIM): tpiA (K0H63_05200).
2) D-Glyceraldehyde 3-phosphate <=> 3-Phospho-D-glyceroyl phosphate. D-Glyceraldehyde 3-phosphate + Orthophosphate + NAD+ <=> 3-Phospho-D-glyceroyl phosphate + NADH + H+ (R01061, EC 1.2.1.12). Catalysed by glyceraldehyde 3-phosphate dehydrogenase (phosphorylating): K0H63_10090, gap (K0H63_10100).
3) 3-Phospho-D-glyceroyl phosphate <=> 3-Phospho-D-glycerate. ATP + 3-Phospho-D-glycerate <=> ADP + 3-Phospho-D-glyceroyl phosphate (R01512, EC 2.7.2.3). Catalysed by phosphoglycerate kinase: K0H63_15230.
4) 3-Phospho-D-glycerate <=> 2-Phospho-D-glycerate. 2-Phospho-D-glycerate <=> 3-Phospho-D-glycerate (R01518, EC 5.4.2.12). Catalysed by 2,3-bisphosphoglycerate-independent phosphoglycerate mutase: gpmM (K0H63_00260).
5) 2-Phospho-D-glycerate <=> Phosphoenolpyruvate. 2-Phospho-D-glycerate <=> Phosphoenolpyruvate + H2O (R00658, EC 4.2.1.11). Catalysed by enolase 1/2/3: eno (K0H63_05600).
6) Phosphoenolpyruvate => Pyruvate. ATP + Pyruvate <=> ADP + Phosphoenolpyruvate (R00200, EC 2.7.1.40). Catalysed by pyruvate kinase: pyk (K0H63_10130).

## Reaction sequence 4
1) Oxaloacetate + Propanoyl-CoA <=> 2-Methylcitrate. 2-Methylcitrate + CoA <=> Propanoyl-CoA + Oxaloacetate + H2O (R00931, EC 2.3.3.5). Catalysed by 2-methylcitrate synthase: prpC.
2) 2-Methylcitrate => 2-Methyl-trans-aconitate. 2-Methylcitrate <=> 2-Methyl-trans-aconitate + H2O (R11263, EC 4.2.1.117). Catalysed by 2-methylcitrate dehydratase (2-methyl-trans-aconitate forming): acnD (K0H63_18070).
3) 2-Methyl-trans-aconitate <=> (Z)-But-2-ene-1,2,3-tricarboxylate (R11264, EC 5.3.3.-). Catalysed by 2-methylaconitate isomerase: prpF (K0H63_18075).
4) (Z)-But-2-ene-1,2,3-tricarboxylate <=> (2S,3R)-3-Hydroxybutane-1,2,3-tricarboxylate. (2S,3R)-3-Hydroxybutane-1,2,3-tricarboxylate <=> (Z)-But-2-ene-1,2,3-tricarboxylate + H2O (R04425, EC 4.2.1.99). Catalysed by aconitate hydratase 2 / 2-methylisocitrate dehydratase: acnB.
5) (2S,3R)-3-Hydroxybutane-1,2,3-tricarboxylate <=> Succinate. (2S,3R)-3-Hydroxybutane-1,2,3-tricarboxylate <=> Pyruvate + Succinate (R00409, EC 4.1.3.30). Catalysed by isocitrate/methylisocitrate lyase: aceA (K0H63_13200); methylisocitrate lyase: prpB (K0H63_18060).
6) Succinate <=> Fumarate. Reaction R02164 (sdhA, K0H63_07645, sdhC, sdhD), as in step 8 of reaction sequence 2.
7) Fumarate <=> (S)-Malate. Reaction R01082 (K0H63_09095, K0H63_04505), as in step 9 of reaction sequence 2.
8) (S)-Malate <=> Oxaloacetate. Reaction R00342 (mdh), as in step 10 of reaction sequence 2.

## Reaction sequence 5
1) Acetyl-CoA + Oxaloacetate <=> Citrate. Reaction R00351 (K0H63_07625, prpC), as in step 1 of reaction sequence 2.
2) Citrate => cis-Aconitate. Reaction R01325 (acnB), as in step 2 of reaction sequence 2.
3) cis-Aconitate => Isocitrate. Reaction R01900 (acnB), as in step 2 of reaction sequence 2.
4) Isocitrate => Glyoxylate. Isocitrate <=> Succinate + Glyoxylate (R00479, EC 4.1.3.1). Catalysed by isocitrate/methylisocitrate lyase: aceA.
5) Acetyl-CoA + Glyoxylate <=> (S)-Malate. (S)-Malate + CoA <=> Acetyl-CoA + H2O + Glyoxylate (R00472, EC 2.3.3.9). Catalysed by malate synthase: aceB (K0H63_13205).
6) (S)-Malate <=> Oxaloacetate. Reaction R00342 (mdh), as in step 10 of reaction sequence 2.

## Reaction sequence 6
1) beta-D-Glucose 6-phosphate => D-Glucono-1,5-lactone 6-phosphate. Reaction R02736 (zwf), as in step 1 of reaction sequence 1.
2) D-Glucono-1,5-lactone 6-phosphate => 6-Phospho-D-gluconate. Reaction R02035 (pgl), as in step 2 of reaction sequence 1.
3) 6-Phospho-D-gluconate => 2-Dehydro-3-deoxy-6-phospho-D-gluconate. 6-Phospho-D-gluconate <=> 2-Dehydro-3-deoxy-6-phospho-D-gluconate + H2O (R02036, EC 4.2.1.12). Catalysed by phosphogluconate dehydratase: edd (K0H63_10110).
4) 2-Dehydro-3-deoxy-6-phospho-D-gluconate <=> D-Glyceraldehyde 3-phosphate + Pyruvate (R05605, EC 4.1.2.14). Catalysed by 2-dehydro-3-deoxyphosphogluconate aldolase / (4S)-4-hydroxy-2-oxoglutarate aldolase: K0H63_10105.

## Reaction sequence 7
1) Glycine + Lipoylprotein <=> [Protein]-S8-aminomethyldihydrolipoyllysine + CO2 (R03425, EC 1.4.4.2). Catalysed by glycine cleavage system P protein (glycine dehydrogenase): gcvP (K0H63_15050).
2) [Protein]-S8-aminomethyldihydrolipoyllysine + Tetrahydrofolate <=> Dihydrolipoylprotein + 5,10-Methylenetetrahydrofolate + Ammonia (R04125, EC 2.1.2.10). Catalysed by glycine cleavage system T protein (aminomethyltransferase): gcvT (K0H63_15060).
3) Dihydrolipoylprotein => Lipoylprotein. Dihydrolipoylprotein + NAD+ <=> Lipoylprotein + NADH + H+ (R03815, EC 1.8.1.4). Catalysed by dihydrolipoyl dehydrogenase: lpdA.
4) From the substrate of step 2: Glycine + Tetrahydrofolate => Ammonia + 5,10-Methylenetetrahydrofolate. Glycine + Tetrahydrofolate + NAD+ <=> 5,10-Methylenetetrahydrofolate + Ammonia + CO2 + NADH + H+ (R01221, EC 1.4.1.27). Catalysed by glycine cleavage system P protein (glycine dehydrogenase): gcvP; dihydrolipoyl dehydrogenase: lpdA; glycine cleavage system T protein (aminomethyltransferase): gcvT; glycine cleavage system H protein: gcvH (K0H63_15055).

## Reaction sequence 8
1) 3-Phospho-D-glycerate => 3-Phosphonooxypyruvate. 3-Phospho-D-glycerate + NAD+ <=> 3-Phosphonooxypyruvate + NADH + H+ (R01513, EC 1.1.1.95). Catalysed by D-3-phosphoglycerate dehydrogenase / 2-oxoglutarate reductase: serA (K0H63_16170).
2) 3-Phosphonooxypyruvate => O-Phospho-L-serine. O-Phospho-L-serine + 2-Oxoglutarate <=> 3-Phosphonooxypyruvate + L-Glutamate (R04173, EC 2.6.1.52). Catalysed by phosphoserine aminotransferase: serC (K0H63_09305).
3) O-Phospho-L-serine => L-Serine. O-Phospho-L-serine + H2O <=> L-Serine + Orthophosphate (R00582, EC 3.1.3.3). Catalysed by phosphoserine phosphatase: serB (K0H63_05310).

## Reaction sequence 9
1) L-Serine => O-Acetyl-L-serine. L-Serine + Acetyl-CoA <=> O-Acetyl-L-serine + CoA (R00586, EC 2.3.1.30). Catalysed by serine O-acetyltransferase: cysE (K0H63_07000).
2) O-Acetyl-L-serine + Hydrogen sulfide => L-Cysteine. O-Acetyl-L-serine + Hydrogen sulfide <=> L-Cysteine + Acetate (R00897, EC 2.5.1.47). Catalysed by cysteine synthase: cysK (K0H63_08055), K0H63_10195.

## Reaction sequence 10
1) Acetyl-CoA <=> Acetyl phosphate. Acetyl-CoA + Orthophosphate <=> CoA + Acetyl phosphate (R00230, EC 2.3.1.8). Catalysed by phosphate acetyltransferase: pta (K0H63_07985).
2) Acetyl phosphate <=> Acetate. ATP + Acetate <=> ADP + Acetyl phosphate (R00315, EC 2.7.2.1). Catalysed by acetate kinase: ackA (K0H63_07990).

## Reaction sequence 11 (genes listed for only part of it)
1) CO2 + D-Ribulose 1,5-bisphosphate => 3-Phospho-D-glycerate. Reaction R00024. No gene is listed for this step.
2) 3-Phospho-D-glycerate <=> 3-Phospho-D-glyceroyl phosphate. Reaction R01512 (K0H63_15230), as in step 3 of reaction sequence 3.
3) 3-Phospho-D-glyceroyl phosphate <=> D-Glyceraldehyde 3-phosphate. Reaction R01061 (K0H63_10090, gap), as in step 2 of reaction sequence 3.
4) D-Glyceraldehyde 3-phosphate <=> Glycerone phosphate. Reaction R01015 (tpiA), as in step 1 of reaction sequence 3.
5) D-Glyceraldehyde 3-phosphate + Glycerone phosphate <=> D-Fructose 1,6-bisphosphate. D-Fructose 1,6-bisphosphate <=> Glycerone phosphate + D-Glyceraldehyde 3-phosphate (R01068, EC 4.1.2.13). Catalysed by fructose-bisphosphate aldolase, class II: fba (K0H63_15225).
6) D-Fructose 1,6-bisphosphate => D-Fructose 6-phosphate. D-Fructose 1,6-bisphosphate + H2O <=> D-Fructose 6-phosphate + Orthophosphate (R00762, EC 3.1.3.11). Catalysed by fructose-1,6-bisphosphatase I: K0H63_03380.
7) D-Fructose 6-phosphate + D-Glyceraldehyde 3-phosphate <=> D-Erythrose 4-phosphate + D-Xylulose 5-phosphate. Reaction R01067 (tkt), as in step 8 of reaction sequence 1.
8) D-Erythrose 4-phosphate + Glycerone phosphate => Sedoheptulose 1,7-bisphosphate. Sedoheptulose 1,7-bisphosphate <=> Glycerone phosphate + D-Erythrose 4-phosphate (R01829, EC 4.1.2.13). Catalysed by fructose-bisphosphate aldolase, class II: fba.
9) From the product of step 7: D-Erythrose 4-phosphate + D-Fructose 6-phosphate <=> Sedoheptulose 7-phosphate + D-Glyceraldehyde 3-phosphate. Reaction R08575 (tal), as in step 7 of reaction sequence 1.
10) From the product of step 8: Sedoheptulose 1,7-bisphosphate => Sedoheptulose 7-phosphate. Reaction R01845. No gene is listed for this step.
11) Sedoheptulose 7-phosphate + D-Glyceraldehyde 3-phosphate <=> D-Ribose 5-phosphate + D-Xylulose 5-phosphate. Reaction R01641 (tkt), as in step 6 of reaction sequence 1.
12) D-Ribose 5-phosphate <=> D-Ribulose 5-phosphate. Reaction R01056 (rpiA), as in step 5 of reaction sequence 1.
13) From the product of step 11: D-Xylulose 5-phosphate <=> D-Ribulose 5-phosphate. Reaction R01529 (rpe), as in step 4 of reaction sequence 1.
14) D-Ribulose 5-phosphate => D-Ribulose 1,5-bisphosphate. ATP + D-Ribulose 5-phosphate <=> ADP + D-Ribulose 1,5-bisphosphate (R01523, EC 2.7.1.19). Catalysed by phosphoribulokinase: K0H63_16460.

## Reaction sequence 12 (genes listed for only part of it)
1) D-Ribulose 1,5-bisphosphate => 2-Phosphoglycolate + 3-Phospho-D-glycerate. Reaction R03140. No gene is listed for this step.
2) 2-Phosphoglycolate => Glycolate. Reaction R01334. No gene is listed for this step.
3) Glycolate + Oxygen => Glyoxylate + Hydrogen peroxide. Reaction R00475. No gene is listed for this step.
4) Hydrogen peroxide => Oxygen. 2 Hydrogen peroxide <=> Oxygen + 2 H2O (R00009, EC 1.11.1.6). Catalysed by catalase: K0H63_04125, katB (K0H63_16135).
5) From the product of step 3: Glyoxylate + L-Glutamate => 2-Oxoglutarate + Glycine. Glycine + 2-Oxoglutarate <=> Glyoxylate + L-Glutamate (R00372, EC 2.6.1.44). Catalysed by alanine-glyoxylate transaminase / serine-glyoxylate transaminase / serine-pyruvate transaminase: K0H63_17935.
Alternative to step 5: Glyoxylate => Glycine. L-Alanine + Glyoxylate <=> Pyruvate + Glycine (R00369, EC 2.6.1.44). Catalysed by alanine-glyoxylate transaminase / serine-glyoxylate transaminase / serine-pyruvate transaminase: K0H63_17935.
6) Glycine => L-Serine. 5,10-Methylenetetrahydrofolate + Glycine + H2O <=> Tetrahydrofolate + L-Serine (R00945, EC 2.1.2.1). Catalysed by glycine hydroxymethyltransferase: K0H63_05490.
7) L-Serine + Glyoxylate <=> Hydroxypyruvate + Glycine (R00588, EC 2.6.1.45). Catalysed by alanine-glyoxylate transaminase / serine-glyoxylate transaminase / serine-pyruvate transaminase: K0H63_17935.
8) Hydroxypyruvate => D-Glycerate. D-Glycerate + NAD+ <=> Hydroxypyruvate + NADH + H+ (R01388, EC 1.1.1.29). Catalysed by glycerate dehydrogenase: K0H63_15495.
9) D-Glycerate => 3-Phospho-D-glycerate. Reaction R01514. No gene is listed for this step.
10) From the product of step 7: Glycine => Ammonia. Reaction R01221 (gcvP, lpdA, gcvT, gcvH), as in step 4 of reaction sequence 7.

## Reaction sequence 13 (genes listed for only part of it)
1) Phosphoenolpyruvate => Oxaloacetate. Orthophosphate + Oxaloacetate <=> H2O + Phosphoenolpyruvate + CO2 (R00345, EC 4.1.1.31). Catalysed by phosphoenolpyruvate carboxylase: ppc (K0H63_01345).
2) Oxaloacetate <=> L-Aspartate. Reaction R00355. No gene is listed for this step.
3) L-Aspartate <=> Oxaloacetate. Reaction R00355. No gene is listed for this step.
4) Oxaloacetate => Phosphoenolpyruvate. ATP + Oxaloacetate <=> ADP + Phosphoenolpyruvate + CO2 (R00341, EC 4.1.1.49). Catalysed by phosphoenolpyruvate carboxykinase (ATP): K0H63_00800.

## Further reactions
Acetyl-CoA => Malonyl-CoA. ATP + Acetyl-CoA + HCO3- <=> ADP + Orthophosphate + Malonyl-CoA (R00742, EC 6.4.1.2). Catalysed by acetyl-CoA carboxylase, biotin carboxylase subunit: K0H63_17480; acetyl-CoA carboxylase biotin carboxyl carrier protein: accB (K0H63_17475).
3-Hydroxypropionyl-CoA => Propenoyl-CoA. 3-Hydroxypropionyl-CoA <=> Propenoyl-CoA + H2O (R03045, EC 4.2.1.17). Catalysed by 3-hydroxyacyl-CoA dehydrogenase / enoyl-CoA hydratase / 3-hydroxybutyryl-CoA epimerase: fadJ (K0H63_12100); 3-hydroxyacyl-CoA dehydrogenase / enoyl-CoA hydratase / 3-hydroxybutyryl-CoA epimerase / enoyl-CoA isomerase: fadB (K0H63_00105).
Crotonoyl-CoA <=> (S)-3-Hydroxybutanoyl-CoA. (S)-3-Hydroxybutanoyl-CoA <=> Crotonoyl-CoA + H2O (R03026, EC 4.2.1.17). Catalysed by 3-hydroxyacyl-CoA dehydrogenase / enoyl-CoA hydratase / 3-hydroxybutyryl-CoA epimerase: fadJ; 3-hydroxyacyl-CoA dehydrogenase / enoyl-CoA hydratase / 3-hydroxybutyryl-CoA epimerase / enoyl-CoA isomerase: fadB.
(S)-3-Hydroxybutanoyl-CoA <=> Acetoacetyl-CoA. (S)-3-Hydroxybutanoyl-CoA + NAD+ <=> Acetoacetyl-CoA + NADH + H+ (R01975, EC 1.1.1.35). Catalysed by 3-hydroxyacyl-CoA dehydrogenase / enoyl-CoA hydratase / 3-hydroxybutyryl-CoA epimerase: fadJ; 3-hydroxyacyl-CoA dehydrogenase / enoyl-CoA hydratase / 3-hydroxybutyryl-CoA epimerase / enoyl-CoA isomerase: fadB.
Acetoacetyl-CoA <=> Acetyl-CoA. 2 Acetyl-CoA <=> CoA + Acetoacetyl-CoA (R00238, EC 2.3.1.9). Catalysed by acetyl-CoA C-acetyltransferase: K0H63_07375.
Pyruvate => Phosphoenolpyruvate. ATP + Pyruvate + H2O <=> AMP + Phosphoenolpyruvate + Orthophosphate (R00199, EC 2.7.9.2). Catalysed by pyruvate, water dikinase: ppsA (K0H63_11590).
(S)-Malate <=> Pyruvate. (S)-Malate + NAD+ <=> Pyruvate + CO2 + NADH + H+ (R00214, EC 1.1.1.38). Catalysed by malate dehydrogenase (oxaloacetate-decarboxylating): K0H63_14575.
Acetate => Acetyl-CoA. ATP + Acetate + CoA <=> AMP + Diphosphate + Acetyl-CoA (R00235, EC 6.2.1.1). Catalysed by acetyl-CoA synthetase: acs (K0H63_11625).
Formate + Tetrahydrofolate => 10-Formyltetrahydrofolate. Tetrahydrofolate + Formate + ATP <=> ADP + Orthophosphate + 10-Formyltetrahydrofolate (R00943, EC 6.3.4.3). Catalysed by formate--tetrahydrofolate ligase: K0H63_17205.
10-Formyltetrahydrofolate => 5,10-Methenyltetrahydrofolate. 5,10-Methenyltetrahydrofolate + H2O <=> 10-Formyltetrahydrofolate + H+ (R01655, EC 3.5.4.9). Catalysed by methylenetetrahydrofolate dehydrogenase (NADP+) / methenyltetrahydrofolate cyclohydrolase: folD (K0H63_06625).
5,10-Methenyltetrahydrofolate => 5,10-Methylenetetrahydrofolate. 5,10-Methylenetetrahydrofolate + NADP+ <=> 5,10-Methenyltetrahydrofolate + NADPH (R01220, EC 1.5.1.5). Catalysed by methylenetetrahydrofolate dehydrogenase (NADP+) / methenyltetrahydrofolate cyclohydrolase: folD.
5,10-Methylenetetrahydrofolate => 5-Methyltetrahydrofolate. 5-Methyltetrahydrofolate + NAD+ <=> 5,10-Methylenetetrahydrofolate + NADH + H+ (R07168, EC 1.5.1.54). Catalysed by methylenetetrahydrofolate reductase (NADH): metF (K0H63_17330).
3-Oxopropanoate => Acetyl-CoA. 3-Oxopropanoate + CoA + NAD+ <=> Acetyl-CoA + CO2 + NADH + H+ (R00705, EC 1.2.1.18, 1.2.1.27). Catalysed by malonate-semialdehyde dehydrogenase (acetylating) / methylmalonate-semialdehyde dehydrogenase: K0H63_07380, K0H63_14725.
3-Oxopropanoate => Acetyl-CoA. 3-Oxopropanoate + CoA + NADP+ <=> Acetyl-CoA + CO2 + NADPH + H+ (R00706, EC 1.2.1.18). Catalysed by malonate-semialdehyde dehydrogenase (acetylating) / methylmalonate-semialdehyde dehydrogenase: K0H63_07380, K0H63_14725.
(S)-Malate <=> Pyruvate + CO2. (S)-Malate + NADP+ <=> Pyruvate + CO2 + NADPH + H+ (R00216, EC 1.1.1.40). Catalysed by malate dehydrogenase (oxaloacetate-decarboxylating)(NADP+): K0H63_02390.
D-Ribose 5-phosphate <=> 5-Phospho-alpha-D-ribose 1-diphosphate. ATP + D-Ribose 5-phosphate <=> AMP + 5-Phospho-alpha-D-ribose 1-diphosphate (R01049, EC 2.7.6.1). Catalysed by ribose-phosphate pyrophosphokinase: K0H63_14235.
Pyruvate => Acetyl-CoA. Pyruvate + CoA + NAD+ <=> Acetyl-CoA + CO2 + NADH + H+ (R00209, EC 1.2.1.104). Catalysed by pyruvate dehydrogenase E1 component: aceE (K0H63_02010); dihydrolipoyl dehydrogenase: lpdA; pyruvate dehydrogenase E2 component (dihydrolipoyllysine-residue acetyltransferase): aceF (K0H63_02015).
Crotonoyl-CoA => Butanoyl-CoA. Butanoyl-CoA + NAD+ <=> Crotonoyl-CoA + NADH + H+ (R01171, EC 1.3.1.44). Catalysed by enoyl-[acyl-carrier protein] reductase / trans-2-enoyl-CoA reductase (NAD+): K0H63_06680.
2-Oxoglutarate => Succinyl-CoA. 2-Oxoglutarate + CoA + NAD+ <=> Succinyl-CoA + CO2 + NADH + H+ (R08549, EC 1.2.1.105). Catalysed by 2-oxoglutarate dehydrogenase E1 component: sucA; dihydrolipoyl dehydrogenase: lpdA; 2-oxoglutarate dehydrogenase E2 component (dihydrolipoamide succinyltransferase): odhB.
alpha-D-Glucose 6-phosphate <=> beta-D-Fructose 6-phosphate (R02740, EC 5.3.1.9). Catalysed by glucose-6-phosphate isomerase: pgi.
L-Serine => Ammonia + Pyruvate. L-Serine <=> Pyruvate + Ammonia (R00220, EC 4.3.1.17, 4.3.1.19). Catalysed by L-serine dehydratase: K0H63_07160, K0H63_15300; threonine dehydratase: ilvA (K0H63_17940).
Formate => CO2. Formate + NAD+ <=> H+ + CO2 + NADH (R00519, EC 1.17.1.9). Catalysed by formate dehydrogenase major subunit: K0H63_19695, K0H63_19715; formate dehydrogenase iron-sulfur subunit: fdh3B (K0H63_19690), fdh3B (K0H63_19710); formate dehydrogenase subunit gamma: K0H63_19685, K0H63_19705.
Formaldehyde => Formate. S-Formylglutathione + H2O <=> Formate + Glutathione (R00527, EC 3.1.2.12). Catalysed by S-formylglutathione hydrolase: fghA (K0H63_19955).
Formaldehyde => Formate. S-(Hydroxymethyl)glutathione + NAD+ <=> S-Formylglutathione + NADH + H+ (R06983, EC 1.1.1.284). Catalysed by S-(hydroxymethyl)glutathione dehydrogenase / alcohol dehydrogenase: K0H63_19960.

This pathway is Carbon metabolism - Shewanella zhangzhouensis.
KEGG pathway szh01200
Class: Pathway map

Carbon metabolism is the most basic aspect of life. This map presents an overall view of central carbon metabolism, where the number of carbons is shown for each compound denoted by a circle, excluding a cofactor (CoA, CoM, THF, or THMPT) that is replaced by an asterisk. The map contains carbon utilization pathways of glycolysis (map00010), pentose phosphate pathway (map00030), and citrate cycle (map00020), and six known carbon fixation pathways (map00710 and map00720) as well as some pathways of methane metabolism (map00680). The six carbon fixation pathways are: (1) reductive pentose phosphate cycle (Calvin cycle) in plants and cyanobacteria that perform oxygenic photosynthesis, (2) reductive citrate cycle in photosynthetic green sulfur bacteria and some chemolithoautotrophs, (3) 3-hydroxypropionate bi-cycle in photosynthetic green nonsulfur bacteria, two variants of 4-hydroxybutyrate pathways in Crenarchaeota called (4) hydroxypropionate-hydroxybutyrate cycle and (5) dicarboxylate-hydroxybutyrate cycle, and (6) reductive acetyl-CoA pathway in methanogenic bacteria.

## Modules complete in this genome
Serine biosynthesis, glycerate-3P => serine (M00020)
Cysteine biosynthesis, serine => cysteine (M00021)
Citrate cycle, first carbon oxidation, oxaloacetate => 2-oxoglutarate (M00010)
Citrate cycle, second carbon oxidation, 2-oxoglutarate => oxaloacetate (M00011)
Glyoxylate cycle (M00012)
Glycolysis, core module involving three-carbon compounds (M00002)
Pentose phosphate pathway (Pentose phosphate cycle) (M00004)
PRPP biosynthesis, ribose-5P => PRPP (M00005)
Pentose phosphate pathway, oxidative phase, glucose-6P => ribulose-5P (M00006)
Pentose phosphate pathway, non-oxidative phase, fructose-6P => ribose-5P (M00007)
Entner-Doudoroff pathway, glucose-6P => glyceraldehyde-3P + pyruvate (M00008)
Citrate cycle (TCA cycle, Krebs cycle) (M00009)
Glycine cleavage system (M00621)
Phosphate acetyltransferase-acetate kinase pathway, acetyl-CoA => acetate (M00579)
CAM (Crassulacean acid metabolism), dark (M00168)
Pyruvate oxidation, pyruvate => acetyl-CoA (M00307)
Methylcitrate cycle (M00982)
